Tryptophan metabolism in Homo sapiens
Subsystem of ecModel_batch (SysBioChalmers/EnzymeConstrained_humanModels), a genome-scale metabolic model of Homo sapiens. It holds 17 reactions and 16 genes.

1. (No1)
   crotonyl-CoA [mitochondria] + H2O [mitochondria] + 4.9017e-08 prot_P30084 [extracellular] + 4.9017e-08 prot_P40939 [extracellular] + 4.9017e-08 prot_Q08426 [extracellular] → (S)-3-hydroxybutyryl-CoA [mitochondria]
   Genes: HADHA and EHHADH and ECHS1

2. (No1)
   (S)-3-hydroxybutyryl-CoA [mitochondria] + NAD+ [mitochondria] + 1.5288e-07 prot_P40939 [extracellular] + 1.5288e-07 prot_Q16836 [extracellular] + 1.5288e-07 prot_Q99714 [extracellular] → acetoacetyl-CoA [mitochondria] + H+ [mitochondria] + NADH [mitochondria]
   Genes: HSD17B10 and HADHA and HADH

3. (No1)
   acetoacetyl-CoA [mitochondria] + CoA [mitochondria] + 9.4162e-06 prot_P24752 [extracellular] → 2 acetyl-CoA [mitochondria]
   Genes: ACAT1

4. (reversible) (No1)
   2 acetyl-CoA [mitochondria] + 3.0864e-07 prot_P24752 [extracellular] → acetoacetyl-CoA [mitochondria] + CoA [mitochondria]
   Genes: ACAT1

5. (No1)
   3-hydroxy-L-kynurenine [cytosol] + H+ [cytosol] + 0.00011201 prot_P20711 [extracellular] → 3-hydroxykynurenamine [cytosol] + CO2 [cytosol]
   Genes: DDC

6. (arm)
   3-hydroxykynurenamine + O2 → pmet_HMR_8092  (cytosol)
   Genes: MAOB or MAOA

7. (No1)
   5.144e-05 prot_P27338 [extracellular] + pmet_HMR_8092 [cytosol] → 4,8-dihydroxyquinoline [cytosol] + H+ [cytosol] + H2O2 [cytosol] + NH3 [cytosol]
   Genes: MAOB

8. (No2)
   5.144e-05 prot_P21397 [extracellular] + pmet_HMR_8092 [cytosol] → 4,8-dihydroxyquinoline [cytosol] + H+ [cytosol] + H2O2 [cytosol] + NH3 [cytosol]
   Genes: MAOA

9. (arm)
   H2O + indole-3-acetaldehyde + NAD+ → pmet_HMR_8563  (mitochondria)
   Genes: ALDH2 or ALDH1B1 or ALDH7A1

10. (No1)
   2.4582e-05 prot_P05091 [extracellular] + pmet_HMR_8563 [mitochondria] → 2 H+ [mitochondria] + indoleacetate [mitochondria] + NADH [mitochondria]
   Genes: ALDH2

11. (No2)
   2.4582e-05 prot_P30837 [extracellular] + pmet_HMR_8563 [mitochondria] → 2 H+ [mitochondria] + indoleacetate [mitochondria] + NADH [mitochondria]
   Genes: ALDH1B1

12. (No3)
   2.4582e-05 prot_P49419 [extracellular] + pmet_HMR_8563 [mitochondria] → 2 H+ [mitochondria] + indoleacetate [mitochondria] + NADH [mitochondria]
   Genes: ALDH7A1

13. (arm)
   AKG + kynurenine → pmet_HMR_8564  (cytosol)
   Genes: AADAT or KYAT3 or KYAT1

14. (No1)
   6.3131e-07 prot_Q8N5Z0 [extracellular] + pmet_HMR_8564 [cytosol] → 4-(2-aminophenyl)-2,4-dioxobutanoate [cytosol] + glutamate [cytosol]
   Genes: AADAT

15. (No2)
   6.3131e-07 prot_Q6YP21 [extracellular] + pmet_HMR_8564 [cytosol] → 4-(2-aminophenyl)-2,4-dioxobutanoate [cytosol] + glutamate [cytosol]
   Genes: KYAT3

16. (No3)
   6.3131e-07 prot_Q16773 [extracellular] + pmet_HMR_8564 [cytosol] → 4-(2-aminophenyl)-2,4-dioxobutanoate [cytosol] + glutamate [cytosol]
   Genes: KYAT1

17. (No1)
   H+ [cytosol] + melatonin [cytosol] + NADPH [cytosol] + O2 [cytosol] + 2.1786e-05 prot_Q16678 [extracellular] → 6-hydroxymelatonin [cytosol] + H2O [cytosol] + NADP+ [cytosol]
   Genes: CYP1B1

Genes: HADHA, EHHADH, ECHS1, HSD17B10, HADH, ACAT1, DDC, MAOB, MAOA, ALDH2, ALDH1B1, ALDH7A1, AADAT, KYAT3, KYAT1, CYP1B1